Path2Models BMID000000140609: Biosynthesis of unsaturated fatty acids
Organism: Corynebacterium kroppenstedtii (strain DSM 44385 / CCUG 35717)
7 reactions and 5 genes.
The model assigns no subsystems; reactions are grouped by the KEGG pathway of their KEGG reaction, so a group may be only a fragment of its pathway. Arrows are two-way because the pipeline did not curate directions.

reaction | equation | compartment | EC | gene rule | PMID
R07763 | H(+) + 3-Oxostearoyl-[acp] + NADPH <=> 3-Hydroxyoctadecanoyl-[acp] + NADP(+) | intracellular | 1.1.1.100 | CKROP_RS04015 [ckrop_0819] or CKROP_RS08490 [ckrop_1720] | -
R07759 | H(+) + 3-oxooctadecanoyl-CoA(4-) + NADPH <=> 3-hydroxyoctadecanoyl-CoA(4-) + NADP(+) | intracellular | 1.1.1.-, 1.1.1.211, 1.1.1.330 | CKROP_RS04015 [ckrop_0819] or CKROP_RS08490 [ckrop_1720] | -
R07760 | H2O + trans-2-octadecenoyl-CoA(4-) <=> 3-hydroxyoctadecanoyl-CoA(4-) | intracellular | 4.2.1.-, 4.2.1.134, 4.2.1.17, 4.2.1.74 | - | -
R07951 | H2O + (2E,6Z,9Z,12Z,15Z,18Z)-Tetracosahexa-2,6,9,12,15,18-enoyl-CoA <=> (6Z,9Z,12Z,15Z,18Z)-3-Hydroxytetracosapenta-6,9,12,15,18-enoyl-CoA | intracellular | 4.2.1.- | CKROP_RS01255 [ckrop_0257] | -
R07935 | H2O + (2E,6Z,9Z,12Z,15Z,18Z,21Z)-Tetracosahepta-2,6,9,12,15,18,21-enoyl- CoA <=> (6Z,9Z,12Z,15Z,18Z,21Z)-3-Hydroxytetracosahexa-6,9,12,15,18,21- enoyl-CoA | intracellular | 4.2.1.-, 4.2.1.74 | CKROP_RS01255 [ckrop_0257] | -
Palmitoyl-CoA hydrolase | H2O + palmitoyl-CoA <=> H(+) + palmitate + CoA | intracellular | 3.1.2.2, 3.1.2.22 | CKROP_RS06580 [ckrop_1328] or CKROP_RS09500 [ckrop_1928] | -
Stearoyl-CoA hydrolase | H2O + stearoyl-CoA(4-) <=> H(+) + CoA + stearate | intracellular | 3.1.2.2, 3.1.2.20 | - | -